NAD metabolism in Streptococcus pneumoniae Hungary19A 6
Subsystem of AGORA2 Streptococcus pneumoniae Hungary19A 6, a genome-scale metabolic model of Streptococcus pneumoniae Hungary19A 6, version 2.01. It holds 11 reactions and 9 genes.

1. NAD Kinase, EC 2.7.1.23
   ATP + NAD+ => ADP + H+ + NADP+  (cytosol)
   Genes: SPH_RS05770
   Rhea 18632; KEGG R00104; MetaNetX MNXR101882

2. NAD kinase (dTTP), EC 2.7.1.23
   dTTP + NAD+ => dTDP + H+ + NADP+  (cytosol)
   Genes: SPH_RS05770
   MetaNetX MNXR94325

3. Nicotinate-Nucleotide Diphosphorylase (Carboxylating), EC 2.4.2.19
   2 H+ + 5-Phospho-alpha-D-ribose 1-diphosphate + quinolinate(2-) => CO2 + Nicotinate D-ribonucleotide + Diphosphate  (cytosol)
   Genes: 487214.5.2162.peg
   Rhea 12736; KEGG R03348; MetaNetX MNXR101980

4. Nicotinate-Nucleotide Adenylyltransferase, EC 2.7.7.1, 2.7.7.18
   ATP + H+ + Nicotinate D-ribonucleotide => Deamino-NAD+ + Diphosphate  (cytosol)
   Genes: 487214.5.1871_4.peg
   Rhea 22863; KEGG R03005; MetaNetX MNXR101978

5. NAD synthase (nh3), EC 6.3.1.5, 6.3.5.1
   ATP + Deamino-NAD+ + Ammonium => AMP + H+ + NAD+ + Diphosphate  (cytosol)
   Genes: 487214.5.1553.peg
   Rhea 21191; KEGG R00189; MetaNetX MNXR101897

6. Nicotinate-nucleotide dimethylbenzimidazole phosphoribosyltransferase, EC 2.4.2.21
   5,6-Dimethylbenzimidazole + Nicotinate D-ribonucleotide => N1-(5-Phospho-alpha-D-ribosyl)-5,6-dimethylbenzimidazole + H+ + Nicotinate  (cytosol)
   MetaNetX MNXR3837

7. NAPRTase, EC 2.4.2.11
   H+ + Nicotinate + 5-Phospho-alpha-D-ribose 1-diphosphate => Nicotinate D-ribonucleotide + Diphosphate  (cytosol)
   Genes: SPH_RS07505
   MetaNetX MNXR101910

8. nucleotide phosphatase, EC 2.4.2.1
   H+ + Nicotinate + alpha-D-Ribose 1-phosphate <=> Nicotinate D-ribonucleoside + phosphate  (cytosol)
   Genes: SPH_RS04495 or SPH_RS04515
   MetaNetX MNXR3856

9. NADH peroxidase
   Hydrogen peroxide + H+ + NADH => 2 H2O + NAD+  (cytosol)
   Genes: SPH_RS07680

10. Purine-Nucleoside Phosphorylase, EC 2.4.2.-, 2.4.2.1
   phosphate + N-Ribosylnicotinamide <=> H+ + Nicotinamide + alpha-D-Ribose 1-phosphate  (cytosol)
   Genes: (SPH_RS04515 or SPH_RS04495) or SPH_RS04495
   KEGG R02294; MetaNetX MNXR103048

11. nicotinamidase, EC 3.5.1.19
   H2O + Nicotinamide => Nicotinate + Ammonium  (cytosol)
   Genes: SPH_RS08235
   MetaNetX MNXR83458

Genes: SPH_RS05770, 487214.5.1553.peg, SPH_RS07505, SPH_RS08235, 487214.5.1871_4.peg, 487214.5.2162.peg, SPH_RS04495, SPH_RS04515, SPH_RS07680